AGORA2 Enterococcus faecium U0317: Plant polysaccharide degradation
Organism: Enterococcus faecium U0317
12 reactions and 15 genes.

reaction | equation | compartment | EC | gene rule | PMID
UDP-apiose:apigenin 7-O-beta-D-glucoside 2-O-beta-D-apiofuranosyltransferase | Apigenin 7-O-beta-D-glucoside + UDP-apiose <=> Apigenin 7-O-[beta-D-apiosyl-(1->2)-beta-D-glucoside] + proton + UDP | cytosol | - | EFMU0317_RS05495 | -
arabinotriose arabinosidase | Arabinotriose + 2 Water => 3 L-arabinose | extracellular space | 3.2.1.55 | EFMU0317_RS14305 or E6A31_RS10690 [WP_002287289.1] or arfA [WP_002287297.1] or EFMU0317_RS14280 | -
ATP:L-arabinose 1-phosphotransferase | L-arabinose + ATP <=> ADP + beta-L-Arabinose 1-phosphate | cytosol | - | EFMU0317_RS05545 or WP_002288250.1 | -
Digalacturonate hydrolase | Digalacturonate + Water <=> 2 D-Galacturonate | cytosol | - | WP_002296775.1 or EFMU0317_RS04040 | -
a-galactosidase (melibiose) | Water + Melibiose => D-Galactose + D-glucose | cytosol | 3.2.1.22 | EFMU0317_RS06145 or WP_002302763.1 | -
a-galactosidase (stachyose) | Water + Stachyose <=> D-Galactose + Raffinose | cytosol | 3.2.1.22 | EFMU0317_RS06145 or WP_002302763.1 | -
Raffinose galactohydrolase | Water + Raffinose => D-Galactose + Sucrose | cytosol | 3.2.1.22 | WP_002302763.1 or EFMU0317_RS06145 | -
sucrose hydrolyzing enzyme | Water + Sucrose => D-Fructose + D-glucose | cytosol | 3.2.1.26 | E6A31_RS12080 [WP_002285985.1] or EFMU0317_RS04445 | -
Beta-2-1 fructan degradation, extracellular | 2 Water + Kestose (2 fru, 1 glc inulin-type fructo-oligosaccharide) => 2 D-Fructose + D-glucose | extracellular space | 3.2.1.65 | - | -
Beta-2-1 fructan degradation, extracellular | 4 Water + Kestopentaose (4 fru, 1 glc inulin-type fructo-oligosaccharide) => 4 D-Fructose + D-glucose | extracellular space | 3.2.1.65 | - | -
Beta-2-1 fructan degradation, extracellular | 3 Water + Kestotetraose (3 fru, 1 glc inulin-type fructo-oligosaccharide) => 3 D-Fructose + D-glucose | extracellular space | 3.2.1.65 | - | -
Vicianin hydrolase | Benzaldehyde cyanohydrin + Vicianose <=> Water + (R)-Vicianin | cytosol | - | WP_002303716.1 or EFMU0317_RS15810 | -